AGORA2 Escherichia coli MS 21 1: Pentose and glucuronate interconversions
Organism: Escherichia coli MS 21 1
29 reactions and 53 genes.

reaction | equation | compartment | EC | gene rule | PMID
2-dehydro-3-deoxy-D-pentonate aldolase | 2-Dehydro-3-deoxy-L-pentonate <-> glycolaldehyde + Pyruvate | cytosol | - | WP_001198704.1 or WP_001116112.1 | -
2-Dehydro-3-deoxy-D-fuconate glycolaldehyde | 2-Dehydro-3-deoxy-D-fuconate <-> (R)-lactaldehyde + Pyruvate | cytosol | - | WP_001198704.1 or WP_001116112.1 | -
lacaldehyde reductase (R-propane-1,2-diol forming) | H+ + (R)-lactaldehyde + NADH <-> (R)-propane-1,2-diol + NAD+ | cytosol | 1.1.1.77 | WP_001571828.1 or HMPREF9530_RS19350 | -
arabinose-5-phosphate isomerase | D-ribulose 5-phosphate(2-) <-> D-Arabinose 5-phosphate | cytosol | 5.3.1.13 | (HMPREF9530_RS12125 or HMPREF9530_RS23255 or HMPREF9530_RS19435) or HMPREF9530_RS19590 | -
ATP:D-arabinose 5-phosphotransferase | D-Arabinose + ATP <-> ADP + D-Arabinose 5-phosphate + H+ | cytosol | - | HMPREF9530_RS01260 or HMPREF9530_RS04890 | -
altronate hydrolase | D-Altronate -> 2-Dehydro-3-deoxy-D-gluconate + H2O | cytosol | 4.2.1.7 | HMPREF9530_RS12650 or WP_001199369.1 | -
2-dehydro-3-deoxygluconokinase | 2-Dehydro-3-deoxy-D-gluconate + ATP -> 2-Dehydro-3-deoxy-D-gluconate 6-phosphate + ADP + H+ | cytosol | 2.7.1.178, 2.7.1.45 | HMPREF9530_RS17570 | -
2-deoxy-D-gluconate 3-dehydrogenase | 2-Dehydro-3-deoxy-D-gluconate + NAD+ <-> 2,5-Diketo-3-deoxy-D-gluconate + H+ + NADH | cytosol | - | HMPREF9530_RS19585 or WP_000603519.1 | -
L-arabinose isomerase | L-arabinose <-> L-Ribulose | cytosol | 5.3.1.4 | (WP_000151734.1 or HMPREF9530_RS06695) or (WP_001170681.1 or HMPREF9530_RS20265 or HMPREF9530_RS17900) | -
2-deoxy-D-gluconate 3-dehydrogenase | 2-Deoxy-D-gluconate + NAD+ <-> 3-Dehydro-2-deoxy-D-gluconate + H+ + NADH | cytosol | - | HMPREF9530_RS19585 or WP_000603519.1 | -
D ribose aldose ketose isomerase | D-ribose <-> D-ribulose | cytosol | - | HMPREF9530_RS04375 | -
L-Galactono-1,4-lactone:oxygen 3-oxidoreductase | L-Galactono-1,4-lactone + O2 <-> L-ascorbate + Hydrogen peroxide + H+ | cytosol | - | WP_000853963.1 | -
D-Galactono-1,4-lactone hydroxyacylhydrolase | gamma-D-Galactonolactone + H2O <-> D-Galactonate + H+ | cytosol | - | WP_000635545.1 | -
ATP:D-galacturonate 1-phosphotransferase | ATP + D-Galacturonate <-> ADP + D-Galacturonate 1-phosphate | cytosol | - | WP_001295424.1 | -
glucuronate isomerase (D-glucuronate) | D-glucuronate <-> D-Fructuronate | cytosol | 5.3.1.12 | WP_000187442.1 or HMPREF9530_RS12645 | -
Mannonate oxidoreductase | D-Mannonate + NAD+ <-> D-Fructuronate + H+ + NADH | cytosol | 1.1.1.57 | (WP_001091913.1 or HMPREF9530_RS11505 or HMPREF9530_RS04320 or WP_000527820.1) or WP_000208220.1 | -
glucuronate isomerase (D-galacturonate) | D-Galacturonate <-> D-Tagaturonate | cytosol | 5.3.1.12 | WP_000187442.1 or HMPREF9530_RS12645 | -
tagaturonate reductase | D-Altronate + NAD+ <-> H+ + NADH + D-Tagaturonate | cytosol | 1.1.1.58 | HMPREF9530_RS04200 or WP_000854645.1 | -
3-keto-L-gulonate 6-phosphate decarboxylase | 3-keto-L-gulonate-6-phosphate + H+ -> CO2 + L-Xylulose 5-phosphate | cytosol | 4.1.1.85 | HMPREF9530_RS01875 | -
L-ribulose-5-phosphate 3-epimerase | L-Ribulose 5-phosphate <-> L-Xylulose 5-phosphate | cytosol | 5.1.3.22, 5.-.-.- | 749527.3.2135_38.peg or 749527.3.5120_37.peg | -
D-mannonate hydrolyase | D-Mannonate -> 2-Dehydro-3-deoxy-D-gluconate + H2O | cytosol | 4.2.1.8 | HMPREF9530_RS11500 or WP_000438591.1 | -
ATP:D-ribulose-5-phosphate 1-phosphotransferase | ATP + D-ribulose 5-phosphate(2-) <-> ADP + H+ + D-Ribulose 1,5-bisphosphate | cytosol | 2.7.1.19 | WP_001274680.1 or HMPREF9530_RS07085 | -
L-ribulose-phosphate 4-epimerase | L-Ribulose 5-phosphate <-> D-xylulose 5-phosphate(2-) | cytosol | 5.1.3.4 | HMPREF9530_RS06700 or WP_001170800.1 or WP_000888679.1 or WP_000893160.1 | -
Rhamnulokinase | ATP + L-xylulose <-> ADP + H+ + L-Xylulose 1-phosphate | cytosol | 2.7.1.5 | WP_000144040.1 or HMPREF9530_RS10965 | -
UDP-glucose 4,6-hydro-lyase (UDP-4-dehydro-6-deoxy-D-glucose-forming) | UDPglucose <-> H2O + UDP-4-dehydro-6-deoxy-D-glucose | cytosol | - | WP_000438591.1 or HMPREF9530_RS11500 | -
UDPglucoseNAD+ oxidoreductase | H2O + 2 NAD+ + UDPglucose <-> 3 H+ + 2 NADH + UDP-D-glucuronate | cytosol | 1.1.1.22 | WP_000704860.1 or HMPREF9530_RS17805 | -
xylose isomerase | aldehydo-D-xylose <-> D-xylulose | cytosol | 5.3.1.5 | (WP_001149592.1 or HMPREF9530_RS15885) or (HMPREF9530_RS11940 or WP_001330144.1) | -
3-Dehydro-L-gulonate:NAD+ 2-oxidoreductase | 3-dehydro-L-gulonate + NADP+ <-> (4R,5S)-4,5,6-trihydroxy-2,3-dioxohexanoate + H+ + NADPH | cytosol | 1.1.1.130 | HMPREF9530_RS15835 or HMPREF9530_RS15835 | -
2,3 dioxo-L-gulonate reductase | (4R,5S)-4,5,6-trihydroxy-2,3-dioxohexanoate + H+ + NADH -> 3-dehydro-L-gulonate + NAD+ | cytosol | 1.1.1.- | HMPREF9530_RS15835 or HMPREF9530_RS15835 | -

Genes: WP_001198704.1, WP_001116112.1, HMPREF9530_RS15835, HMPREF9530_RS12125, HMPREF9530_RS23255, HMPREF9530_RS19435, HMPREF9530_RS19590, HMPREF9530_RS12650, WP_001199369.1, HMPREF9530_RS01260, HMPREF9530_RS04890, WP_000151734.1, HMPREF9530_RS06695, WP_001170681.1, HMPREF9530_RS20265, HMPREF9530_RS17900, HMPREF9530_RS17570, HMPREF9530_RS19585, WP_000603519.1, HMPREF9530_RS04375, WP_000853963.1, WP_000635545.1, WP_001295424.1, WP_000187442.1, HMPREF9530_RS12645, HMPREF9530_RS01875, WP_001571828.1, HMPREF9530_RS19350, WP_001091913.1, HMPREF9530_RS11505, HMPREF9530_RS04320, WP_000527820.1, WP_000208220.1, HMPREF9530_RS11500, WP_000438591.1, WP_001274680.1, HMPREF9530_RS07085, 749527.3.2135_38.peg, 749527.3.5120_37.peg, HMPREF9530_RS06700, WP_001170800.1, WP_000888679.1, WP_000893160.1, WP_000144040.1, HMPREF9530_RS10965, HMPREF9530_RS04200, WP_000854645.1, WP_000704860.1, HMPREF9530_RS17805, WP_001149592.1, HMPREF9530_RS15885, HMPREF9530_RS11940, WP_001330144.1